One subsystem of SRR9222124.asm1 (Gibbons-Lab/2021_microbiome_course_data), a genome-scale metabolic model of an organism or community that the file does not name: 5 reactions and 6 genes.
The model file names no subsystems; reactions are grouped by the subsystem or pathway that their identifiers have in BiGG, VMH, KEGG or MetaCyc, so a group may be only a fragment of its pathway.

1. 2-dehydro-3-deoxy-phosphogluconate aldolase, EC 4.1.3.16, 4.1.3.42
   4 Hydroxy 2 oxoglutarate ⇌ Glyoxylate + Pyruvate  (cytosol)
   Genes: k79_30_14

2. Glyoxylate oxidase
   Glyoxylate + H2O + NAD+ → 2 H+ + NADH + Oxalate  (cytosol)
   Genes: k79_55_63 or k79_66_33

3. Serine-glyoxilate aminotransferase, EC 2.6.1.45
   Glyoxylate + L-Serine ⇌ Glycine + Hydroxypyruvate  (cytosol)
   Genes: k79_87_2

4. Glycine oxidase, EC 1.4.3.19, 1.4.3.3
   Glycine + H2O + O2 → Glyoxylate + Hydrogen peroxide + Ammonium  (cytosol)
   Genes: k79_88_15

5. Tartronate semialdehyde reductase (NADP)
   2-Hydroxy-3-oxopropanoate + H+ + NADPH → (R)-Glycerate + NADP+  (cytosol)
   Genes: k79_73_27

Genes: k79_30_14, k79_55_63, k79_66_33, k79_88_15, k79_87_2, k79_73_27

Subsystem: Glyoxylate and dicarboxylate metabolism